One subsystem of C3R15 (sirno/niche_expansion_data), a genome-scale metabolic model of an organism or community that the file does not name: 3 reactions.
The model file names no subsystems; reactions are grouped by the subsystem or pathway that their identifiers have in BiGG, VMH, KEGG or MetaCyc, so a group may be only a fragment of its pathway.

- Methanesulfonate + O2 + Flavin mononucleotide reduced => Formaldehyde + FMN + H+ + H2O + Sulfite in the cytosol. FmnRD dependent monooxygenase  methanesulfonate, no gene assigned.
- O2 + Flavin mononucleotide reduced + Hexanesulfonate => FMN + H+ + H2O + Sulfite + Hexanal in the cytosol. FMN dependent monooxygenase  hexanesulfonate, no gene assigned.
- O2 + Taurine + Flavin mononucleotide reduced => FMN + H+ + H2O + Sulfite + Aminoacetaldehyde in the cytosol. FMN dependent monooxygenase  taurine, no gene assigned.

Subsystem: Phosphate and sulfur